Arachidonic acid metabolism in Thermus thermophilus JL-18
Subsystem of Path2Models BMID000000142516, a genome-scale metabolic model of Thermus thermophilus JL-18. It holds 1 reaction and 1 gene.
The model assigns no subsystems; reactions are grouped by the KEGG pathway of their KEGG reaction, so a group may be only a fragment of its pathway. Arrows are two-way because the pipeline did not curate directions.

1. (5-Glutamyl)-peptide:amino-acid 5-glutamyltransferase (MNXR59551_i), EC 2.3.2.2
   H(+) + an L-amino acid + leukotriene C4 ⇌ 5-L-glutamyl amino acid + leukotriene D4  (intracellular)
   Genes: TtJL18_1296
   KEGG R03867